One subsystem of Automatically generated from KEGG database (eljungqvist/eciGEL), a genome-scale metabolic model of an organism or community that the file does not name: 9 reactions and 9 genes.

1. cellobiose glucohydrolase, EC 3.2.1.21, 3.2.1.74
   H2O + Cellobiose => 2 D-Glucose  (cytosol)
   Genes: IB49_08540
   Note: Included by getKEGGModelForOrganism (using HMMs)

2. alpha,alpha-Trehalose-6-phosphate phosphoglucohydrolase, EC 3.2.1.93, 3.2.1.122
   H2O + alpha,alpha'-Trehalose 6-phosphate <=> D-Glucose + D-Glucose 6-phosphate  (cytosol)
   Genes: IB49_13340 or IB49_00695
   Note: Included by getKEGGModelForOrganism (using HMMs)

3. Isomaltose 6-alpha-D-glucanohydrolase, EC 3.2.1.10
   H2O + Isomaltose <=> D-Glucose + alpha-D-Glucose  (cytosol)
   Genes: IB49_13340
   Note: Included by getKEGGModelForOrganism (using HMMs)

4. D-glucose-6-phosphate aldose-ketose-isomerase, EC 5.3.1.9
   D-Glucose 6-phosphate <=> D-Fructose 6-phosphate  (cytosol)
   Genes: IB49_06610 or IB49_02190
   Note: Included by getKEGGModelForOrganism (using HMMs)

5. 6-phospho-beta-D-glucosyl-(1->4)-D-glucose 6-phosphoglucohydrolase, EC 3.2.1.86
   H2O + 6-Phospho-beta-D-glucosyl-(1,4)-D-glucose => D-Glucose + D-Glucose 6-phosphate  (cytosol)
   Genes: IB49_14730 or IB49_08530
   Note: Included by getKEGGModelForOrganism (using HMMs)

6. Maltose alpha-D-glucosylmutase, EC 5.4.99.16
   Maltose <=> alpha,alpha-Trehalose  (cytosol)
   Genes: IB49_13340
   Note: Included by getKEGGModelForOrganism (using HMMs)

7. Cyclomaltodextrin dextrin-hydrolase (decyclizing), EC 3.2.1.54
   H2O + Cyclomaltodextrin <=> Maltodextrin  (cytosol)
   Genes: IB49_13785
   Note: Included by getKEGGModelForOrganism (using HMMs)

8. Sucrose 6-phosphate fructohydrolase, EC 3.2.1.26
   H2O + Sucrose 6-phosphate => D-Glucose 6-phosphate + D-Fructose  (cytosol)
   Genes: IB49_09760
   Note: Included by getKEGGModelForOrganism (using HMMs)

9. R11311, EC 3.2.1.65
   Levanbiose => Levan  (cytosol)
   Genes: IB49_09760
   Note: Included by getKEGGModelForOrganism (using HMMs)

Genes: IB49_08540, IB49_06610, IB49_02190, IB49_13340, IB49_00695, IB49_14730, IB49_08530, IB49_13785, IB49_09760

Subsystem: Starch and sucrose metabolism